One subsystem of EMBL GEMs Timonella senegalensis JC301, a genome-scale metabolic model of Timonella senegalensis JC301: 83 reactions and 32 genes.
The model file names no subsystems; reactions are grouped by the subsystem or pathway that their identifiers have in BiGG, VMH, KEGG or MetaCyc, so a group may be only a fragment of its pathway.

1. 1,2 diacylglycerol transport via flipping (periplasm to cytoplasm, n-C16:0)
   1,2-Diacyl-sn-glycerol (dihexadecanoyl, n-C16:0) [periplasm] → 1,2-Diacyl-sn-glycerol (dihexadecanoyl, n-C16:0) [cytosol]

2. 1,2 diacylglycerol transport via flipping (periplasm to cytoplasm, n-C16:1)
   1,2-Diacyl-sn-glycerol (dihexadec-9-enoyl, n-C16:1) [periplasm] → 1,2-Diacyl-sn-glycerol (dihexadec-9-enoyl, n-C16:1) [cytosol]

3. 1,2 diacylglycerol transport via flipping (periplasm to cytoplasm, n-C18:1)
   1,2-Diacyl-sn-glycerol (dioctadec-11-enoyl, n-C18:1) [periplasm] → 1,2-Diacyl-sn-glycerol (dioctadec-11-enoyl, n-C18:1) [cytosol]

4. 2-Acyl-sn-glycero-3-phosphatidate (n-C12:0) transporter via facilitated diffusion (periplasm)
   2-dodecanoyl-sn-glycerol 3-phosphate [periplasm] → 2-dodecanoyl-sn-glycerol 3-phosphate [cytosol]

5. 2-Acyl-sn-glycero-3-phosphatidate (n-C14:0) transporter via facilitated diffusion (periplasm)
   2-tetradecanoyl-sn-glycerol 3-phosphate [periplasm] → 2-tetradecanoyl-sn-glycerol 3-phosphate [cytosol]

6. 2-Acyl-sn-glycero-3-phosphatidate (n-C14:1) transporter via facilitated diffusion (periplasm)
   2-tetradec-7-enoyl-sn-glycerol 3-phosphate [periplasm] → 2-tetradec-7-enoyl-sn-glycerol 3-phosphate [cytosol]

7. 2-Acyl-sn-glycero-3-phosphatidate (n-C16:1) transporter via facilitated diffusion (periplasm)
   2-hexadec-9-enoyl-sn-glycerol 3-phosphate [periplasm] → 2-hexadec-9-enoyl-sn-glycerol 3-phosphate [cytosol]

8. 2-Acyl-sn-glycero-3-phosphatidate (n-C18:0) transporter via facilitated diffusion (periplasm)
   2-octadecanoyl-sn-glycerol 3-phosphate [periplasm] → 2-octadecanoyl-sn-glycerol 3-phosphate [cytosol]

9. 2-Acyl-sn-glycero-3-phosphatidate (n-C18:1) transporter via facilitated diffusion (periplasm)
   2-octadec-11-enoyl-sn-glycerol 3-phosphate [periplasm] → 2-octadec-11-enoyl-sn-glycerol 3-phosphate [cytosol]

10. 2-Acyl-sn-glycero-3-phosphoethanolamine (n-C12:0) transporter via facilitated diffusion (periplasm)
   2-Acyl-sn-glycero-3-phosphoethanolamine (n-C12:0) [periplasm] → 2-Acyl-sn-glycero-3-phosphoethanolamine (n-C12:0) [cytosol]

11. 2-Acyl-sn-glycero-3-phosphoethanolamine (n-C14:0) transporter via facilitated diffusion (periplasm)
   2-Acyl-sn-glycero-3-phosphoethanolamine (n-C14:0) [periplasm] → 2-Acyl-sn-glycero-3-phosphoethanolamine (n-C14:0) [cytosol]

12. 2-Acyl-sn-glycero-3-phosphoethanolamine (n-C14:1) transporter via facilitated diffusion (periplasm)
   2-Acyl-sn-glycero-3-phosphoethanolamine (n-C14:1) [periplasm] → 2-Acyl-sn-glycero-3-phosphoethanolamine (n-C14:1) [cytosol]

13. 2-Acyl-sn-glycero-3-phosphoethanolamine (n-C16:0) transporter via facilitated diffusion (periplasm)
   2-Acyl-sn-glycero-3-phosphoethanolamine (n-C16:0) [periplasm] → 2-Acyl-sn-glycero-3-phosphoethanolamine (n-C16:0) [cytosol]

14. 2-Acyl-sn-glycero-3-phosphoethanolamine (n-C16:1) transporter via facilitated diffusion (periplasm)
   2-Acyl-sn-glycero-3-phosphoethanolamine (n-C16:1) [periplasm] → 2-Acyl-sn-glycero-3-phosphoethanolamine (n-C16:1) [cytosol]

15. 2-Acyl-sn-glycero-3-phosphoethanolamine (n-C18:0) transporter via facilitated diffusion (periplasm)
   2-Acyl-sn-glycero-3-phosphoethanolamine (n-C18:0) [periplasm] → 2-Acyl-sn-glycero-3-phosphoethanolamine (n-C18:0) [cytosol]

16. 2-Acyl-sn-glycero-3-phosphoethanolamine (n-C18:1) transporter via facilitated diffusion (periplasm)
   2-Acyl-sn-glycero-3-phosphoethanolamine (n-C18:1) [periplasm] → 2-Acyl-sn-glycero-3-phosphoethanolamine (n-C18:1) [cytosol]

17. 2-Acyl-sn-glycero-3-phosphoglycerol (n-C14:1) transporter via facilitated diffusion (periplasm)
   2-Acyl-sn-glycero-3-phosphoglycerol (n-C14:1) [periplasm] → 2-Acyl-sn-glycero-3-phosphoglycerol (n-C14:1) [cytosol]

18. 2-Acyl-sn-glycero-3-phosphoglycerol (n-C16:0) transporter via facilitated diffusion (periplasm)
   2-Acyl-sn-glycero-3-phosphoglycerol (n-C16:0) [periplasm] → 2-Acyl-sn-glycero-3-phosphoglycerol (n-C16:0) [cytosol]

19. 2-Acyl-sn-glycero-3-phosphoglycerol (n-C18:0) transporter via facilitated diffusion (periplasm)
   2-Acyl-sn-glycero-3-phosphoglycerol (n-C18:0) [periplasm] → 2-Acyl-sn-glycero-3-phosphoglycerol (n-C18:0) [cytosol]

20. 4 hydroxyphenylacetate transport in via proton symport periplasm
   H+ [periplasm] + 4-Hydroxyphenylacetate [periplasm] → H+ [cytosol] + 4-Hydroxyphenylacetate [cytosol]
   Genes: WP_019147534.1

21. 4-aminobutyrate transport in via proton symport (periplasm)
   4-Aminobutanoate [periplasm] + H+ [periplasm] → 4-Aminobutanoate [cytosol] + H+ [cytosol]
   Genes: WP_040594946.1

22. Adenine transport via proton symport (reversible) (periplasm)
   Adenine [periplasm] + H+ [periplasm] ⇌ Adenine [cytosol] + H+ [cytosol]
   Genes: WP_040595133.1

23. L-alanine transport in via proton symport (periplasm)
   L-Alanine [periplasm] + H+ [periplasm] → L-Alanine [cytosol] + H+ [cytosol]
   Genes: WP_019147668.1

24. Arsenite efflux via ATP hydrolysis (periplasm), EC 3.6.3.16
   Arsenite [cytosol] + ATP [cytosol] + H2O [cytosol] → ADP [cytosol] + H+ [cytosol] + Phosphate [cytosol] + Arsenite [periplasm]
   Genes: WP_051009641.1

25. Arsenate reversible transport via symport (periplasm)
   H+ [periplasm] + Arsenate [periplasm] ⇌ Arsenate [cytosol] + H+ [cytosol]
   Genes: WP_019149184.1

26. Beta-alanine transport in via proton symport (periplasm)
   Beta-Alanine [periplasm] + H+ [periplasm] → Beta-Alanine [cytosol] + H+ [cytosol]
   Genes: WP_019147668.1

27. Calcium transport via ABC system (periplasm), EC 3.6.3.8
   ATP [cytosol] + H2O [cytosol] + Calcium [periplasm] → ADP [cytosol] + Calcium [cytosol] + H+ [cytosol] + Phosphate [cytosol]
   Genes: WP_019147137.1

28. CO2 transporter via diffusion (periplasm)
   CO2 [periplasm] ⇌ CO2 [cytosol]
   Genes: none (spontaneous)

29. Copper transport via ABC system (periplasm), EC 3.6.3.4
   ATP [cytosol] + H2O [cytosol] + Cu2+ [periplasm] → ADP [cytosol] + Cu2+ [cytosol] + H+ [cytosol] + Phosphate [cytosol]
   Genes: WP_019147758.1 and WP_019147759.1 and WP_019147760.1

30. D-alanine transport in via proton symport (periplasm)
   D-Alanine [periplasm] + H+ [periplasm] → D-Alanine [cytosol] + H+ [cytosol]
   Genes: WP_019147668.1

31. D-serine transport in via proton symport (periplasm)
   H+ [periplasm] + D-Serine [periplasm] → H+ [cytosol] + D-Serine [cytosol]
   Genes: WP_019147668.1

32. Ethanol reversible transport via diffusion (periplasm)
   Ethanol [periplasm] ⇌ Ethanol [cytosol]
   Genes: none (spontaneous)

33. Iron (II) transport via ABC system (GTP) (periplasm)
   GTP [cytosol] + H2O [cytosol] + Fe2+ [periplasm] → Fe2+ [cytosol] + GDP [cytosol] + H+ [cytosol] + Phosphate [cytosol]
   Genes: WP_019147639.1

34. Iron (III) transport via ABC system (GTP) (periplasm)
   GTP [cytosol] + H2O [cytosol] + Fe3+ [periplasm] → Fe3+ [cytosol] + GDP [cytosol] + H+ [cytosol] + Phosphate [cytosol]
   Genes: WP_019147639.1

35. Formate transport via proton symport (uptake only, periplasm)
   Formate [periplasm] + H+ [periplasm] → Formate [cytosol] + H+ [cytosol]

36. Sn-glycerol-3-phosphoethanolamine transport via ABC system (periplasm)
   ATP [cytosol] + H2O [cytosol] + Sn-Glycero-3-phosphoethanolamine [periplasm] → ADP [cytosol] + Sn-Glycero-3-phosphoethanolamine [cytosol] + H+ [cytosol] + Phosphate [cytosol]

37. D-gluconate transport via proton symport, reversible (periplasm)
   D-Gluconate [periplasm] + H+ [periplasm] ⇌ D-Gluconate [cytosol] + H+ [cytosol]

38. Glycine transport in via proton symport (periplasm)
   Glycine [periplasm] + H+ [periplasm] → Glycine [cytosol] + H+ [cytosol]
   Genes: WP_019147668.1

39. H2O transport via diffusion (periplasm)
   H2O [periplasm] ⇌ H2O [cytosol]
   Genes: none (spontaneous)

40. Hydrogen transport diffusion (periplasm)
   H2 [periplasm] ⇌ H2 [cytosol]
   Genes: none (spontaneous)

41. Hexanoate transport via proton symport, reversible (periplasm)
   H+ [periplasm] + Hexanoate (n-C6:0) [periplasm] ⇌ H+ [cytosol] + Hexanoate (n-C6:0) [cytosol]

42. Lactose transport via proton aniport (periplasm)
   Lactose [cytosol] + H+ [periplasm] → H+ [cytosol] + Lactose [periplasm]
   Genes: WP_019147968.1

43. Methanol reversible transport via diffusion (periplasm)
   Methanol [periplasm] ⇌ Methanol [cytosol]
   Genes: none (spontaneous)

44. Manganese (Mn+2) transport in via proton symport (periplasm)
   H+ [periplasm] + Mn2+ [periplasm] → H+ [cytosol] + Mn2+ [cytosol]
   Genes: WP_019147276.1

45. Phosphatidate transport via ABC system (n-C12:0, periplasm)
   ATP [cytosol] + H2O [cytosol] + 1,2-didodecanoyl-sn-glycerol 3-phosphate [cytosol] → ADP [cytosol] + H+ [cytosol] + Phosphate [cytosol] + 1,2-didodecanoyl-sn-glycerol 3-phosphate [periplasm]
   Genes: WP_019148343.1

46. Phosphatidate transport via ABC system (n-C14:0, periplasm)
   ATP [cytosol] + H2O [cytosol] + 1,2-ditetradecanoyl-sn-glycerol 3-phosphate [cytosol] → ADP [cytosol] + H+ [cytosol] + Phosphate [cytosol] + 1,2-ditetradecanoyl-sn-glycerol 3-phosphate [periplasm]
   Genes: WP_019148343.1

47. Phosphatidate transport via ABC system (n-C14:1, periplasm)
   ATP [cytosol] + H2O [cytosol] + 1,2-ditetradec-7-enoyl-sn-glycerol 3-phosphate [cytosol] → ADP [cytosol] + H+ [cytosol] + Phosphate [cytosol] + 1,2-ditetradec-7-enoyl-sn-glycerol 3-phosphate [periplasm]
   Genes: WP_019148343.1

48. Phosphatidate transport via ABC system (n-C16:0, periplasm)
   ATP [cytosol] + H2O [cytosol] + 1,2-dihexadecanoyl-sn-glycerol 3-phosphate [cytosol] → ADP [cytosol] + H+ [cytosol] + Phosphate [cytosol] + 1,2-dihexadecanoyl-sn-glycerol 3-phosphate [periplasm]
   Genes: WP_019148343.1

49. Phosphatidate transport via ABC system (n-C16:1, periplasm)
   ATP [cytosol] + H2O [cytosol] + 1,2-dihexadec-9-enoyl-sn-glycerol 3-phosphate [cytosol] → ADP [cytosol] + H+ [cytosol] + Phosphate [cytosol] + 1,2-dihexadec-9-enoyl-sn-glycerol 3-phosphate [periplasm]
   Genes: WP_019148343.1

50. Phosphatidate transport via ABC system (n-C18:0, periplasm)
   ATP [cytosol] + H2O [cytosol] + 1,2-dioctadecanoyl-sn-glycerol 3-phosphate [cytosol] → ADP [cytosol] + H+ [cytosol] + Phosphate [cytosol] + 1,2-dioctadecanoyl-sn-glycerol 3-phosphate [periplasm]
   Genes: WP_019148343.1

51. Phosphatidate transport via ABC system (n-C18:1, periplasm)
   ATP [cytosol] + H2O [cytosol] + 1,2-dioctadec-11-enoyl-sn-glycerol 3-phosphate [cytosol] → ADP [cytosol] + H+ [cytosol] + Phosphate [cytosol] + 1,2-dioctadec-11-enoyl-sn-glycerol 3-phosphate [periplasm]
   Genes: WP_019148343.1

52. Phosphatidylethanolamine transport via ABC system (n-C12:0, periplasm)
   ATP [cytosol] + H2O [cytosol] + Phosphatidylethanolamine (didodecanoyl, n-C12:0) [cytosol] → ADP [cytosol] + H+ [cytosol] + Phosphate [cytosol] + Phosphatidylethanolamine (didodecanoyl, n-C12:0) [periplasm]
   Genes: WP_019147990.1 or WP_019148343.1

53. Phosphatidylethanolamine transport via ABC system (n-C14:0, periplasm)
   ATP [cytosol] + H2O [cytosol] + Phosphatidylethanolamine (ditetradecanoyl, n-C14:0) [cytosol] → ADP [cytosol] + H+ [cytosol] + Phosphate [cytosol] + Phosphatidylethanolamine (ditetradecanoyl, n-C14:0) [periplasm]
   Genes: WP_019148343.1

54. Phosphatidylethanolamine transport via ABC system (n-C14:1, periplasm)
   ATP [cytosol] + H2O [cytosol] + Phosphatidylethanolamine (ditetradec-7-enoyl, n-C14:1) [cytosol] → ADP [cytosol] + H+ [cytosol] + Phosphate [cytosol] + Phosphatidylethanolamine (ditetradec-7-enoyl, n-C14:1) [periplasm]
   Genes: WP_019148343.1

55. Phosphatidylethanolamine transport via ABC system (n-C16:0, periplasm)
   ATP [cytosol] + H2O [cytosol] + Phosphatidylethanolamine (dihexadecanoyl, n-C16:0) [cytosol] → ADP [cytosol] + H+ [cytosol] + Phosphate [cytosol] + Phosphatidylethanolamine (dihexadecanoyl, n-C16:0) [periplasm]
   Genes: WP_019147990.1 or WP_019148343.1

56. Phosphatidylethanolamine transport via ABC system (n-C16:1, periplasm)
   ATP [cytosol] + H2O [cytosol] + Phosphatidylethanolamine (dihexadec-9enoyl, n-C16:1) [cytosol] → ADP [cytosol] + H+ [cytosol] + Phosphate [cytosol] + Phosphatidylethanolamine (dihexadec-9enoyl, n-C16:1) [periplasm]
   Genes: WP_019147990.1 or WP_019148343.1

57. Phosphatidylethanolamine transport via ABC system (n-C18:0, periplasm)
   ATP [cytosol] + H2O [cytosol] + Phosphatidylethanolamine (dioctadecanoyl, n-C18:0) [cytosol] → ADP [cytosol] + H+ [cytosol] + Phosphate [cytosol] + Phosphatidylethanolamine (dioctadecanoyl, n-C18:0) [periplasm]
   Genes: WP_019147990.1 or WP_019148343.1

58. Phosphatidylethanolamine transport via ABC system (n-C18:1, periplasm)
   ATP [cytosol] + H2O [cytosol] + Phosphatidylethanolamine (dioctadec-11-enoyl, n-C18:1) [cytosol] → ADP [cytosol] + H+ [cytosol] + Phosphate [cytosol] + Phosphatidylethanolamine (dioctadec-11-enoyl, n-C18:1) [periplasm]
   Genes: WP_019147990.1 or WP_019148343.1

59. Phosphatidylglycerol transport via ABC system (n-C14:1, periplasm)
   ATP [cytosol] + H2O [cytosol] + Phosphatidylglycerol (ditetradec-7-enoyl, n-C14:1) [cytosol] → ADP [cytosol] + H+ [cytosol] + Phosphate [cytosol] + Phosphatidylglycerol (ditetradec-7-enoyl, n-C14:1) [periplasm]
   Genes: WP_019148343.1

60. Phosphatidylglycerol transport via ABC system (n-C16:0, periplasm)
   ATP [cytosol] + H2O [cytosol] + Phosphatidylglycerol (dihexadecanoyl, n-C16:0) [cytosol] → ADP [cytosol] + H+ [cytosol] + Phosphate [cytosol] + Phosphatidylglycerol (dihexadecanoyl, n-C16:0) [periplasm]
   Genes: WP_019148343.1

61. Phosphatidylglycerol transport via ABC system (n-C18:0, periplasm)
   ATP [cytosol] + H2O [cytosol] + Phosphatidylglycerol (dioctadecanoyl, n-C18:0) [cytosol] → ADP [cytosol] + H+ [cytosol] + Phosphate [cytosol] + Phosphatidylglycerol (dioctadecanoyl, n-C18:0) [periplasm]
   Genes: WP_019148343.1

62. Phosphatidylglycerophosphate transport via ABC system (n-C16:0, periplasm)
   ATP [cytosol] + H2O [cytosol] + Phosphatidylglycerophosphate (dihexadecanoyl, n-C16:0) [cytosol] → ADP [cytosol] + H+ [cytosol] + Phosphate [cytosol] + Phosphatidylglycerophosphate (dihexadecanoyl, n-C16:0) [periplasm]
   Genes: WP_019147990.1 or WP_019148343.1

63. Protoheme transport via ABC system (periplasm), EC 3.6.3.41
   ATP [cytosol] + H2O [cytosol] + Protoheme [cytosol] → ADP [cytosol] + H+ [cytosol] + Phosphate [cytosol] + Protoheme [periplasm]

64. Na+/Propionate symporter (periplasm)
   Sodium [periplasm] + Propionate (n-C3:0) [periplasm] → Sodium [cytosol] + Propionate (n-C3:0) [cytosol]

65. Putrescine/ornithine antiporter (periplasm)
   Ornithine [cytosol] + Putrescine [periplasm] ⇌ Putrescine [cytosol] + Ornithine [periplasm]

66. Arginine/ornithine antiporter (periplasm)
   Ornithine [cytosol] + L-Arginine [periplasm] ⇌ L-Arginine [cytosol] + Ornithine [periplasm]
   Genes: WP_081581269.1

67. L-arginine transport out via proton antiport (cytoplasm to periplasm)
   L-Arginine [cytosol] + H+ [periplasm] → H+ [cytosol] + L-Arginine [periplasm]
   Genes: WP_019147165.1

68. Putrescine transport in via proton symport
   H+ [periplasm] + Putrescine [periplasm] → H+ [cytosol] + Putrescine [cytosol]
   Genes: WP_019146983.1

69. D-ribose transport via ABC system (periplasm), EC 3.6.3.17
   ATP [cytosol] + H2O [cytosol] + D-Ribose [periplasm] → ADP [cytosol] + H+ [cytosol] + Phosphate [cytosol] + D-Ribose [cytosol]
   Genes: WP_040594284.1

70. Salmochelin S4 transport via ABC system periplasm
   ATP [cytosol] + H2O [cytosol] + Salmochelin-S4 [cytosol] → ADP [cytosol] + H+ [cytosol] + Phosphate [cytosol] + Salmochelin-S4 [periplasm]
   Genes: WP_019147990.1

71. Uracil transport in via proton symport (periplasm)
   H+ [periplasm] + Uracil [periplasm] → H+ [cytosol] + Uracil [cytosol]
   Genes: WP_081581251.1

72. L-arabinose transport via proton symport (periplasm)
   L-Arabinose [periplasm] + H+ [periplasm] ⇌ L-Arabinose [cytosol] + H+ [cytosol]

73. L-arabinose transport via proton antiport (periplasm)
   L-Arabinose [cytosol] + H+ [periplasm] → H+ [cytosol] + L-Arabinose [periplasm]
   Genes: WP_019147968.1

74. D-arabinose transport via proton symport (periplasm)
   H+ [periplasm] + D Arabinose [periplasm] → H+ [cytosol] + D Arabinose [cytosol]

75. D-arabinose transport via proton antiport (periplasm)
   H+ [periplasm] + D Arabinose [cytosol] → H+ [cytosol] + D Arabinose [periplasm]
   Genes: WP_019147091.1 or WP_019147968.1

76. Glutathione export via ABC system (cytoplasm to periplasm)
   ATP [cytosol] + Reduced glutathione [cytosol] + H2O [cytosol] → ADP [cytosol] + H+ [cytosol] + Phosphate [cytosol] + Reduced glutathione [periplasm]
   Genes: WP_019147990.1

77. Reduced glutathione via ABC system (periplasm)
   ATP [cytosol] + H2O [cytosol] + Reduced glutathione [periplasm] → ADP [cytosol] + Reduced glutathione [cytosol] + H+ [cytosol] + Phosphate [cytosol]
   Genes: (WP_019147074.1 and WP_019148282.1 and WP_019148993.1 and WP_081581477.1) or (WP_019147075.1 and WP_019148282.1 and WP_019148994.1 and WP_081581477.1)

78. L-lysine transport in via proton symport (periplasm)
   H+ [periplasm] + L-Lysine [periplasm] → H+ [cytosol] + L-Lysine [cytosol]
   Genes: WP_019147338.1

79. L-lysine transport out via proton antiport (cytoplasm to periplasm)
   L-Lysine [cytosol] + H+ [periplasm] → H+ [cytosol] + L-Lysine [periplasm]
   Genes: WP_019147165.1

80. Melibiose transport in via symport (periplasm)
   H+ [periplasm] + Melibiose [periplasm] → H+ [cytosol] + Melibiose [cytosol]
   Genes: WP_019148268.1 or WP_051009719.1

81. Melibiose transport in via antiport (periplasm)
   Melibiose [cytosol] + H+ [periplasm] → H+ [cytosol] + Melibiose [periplasm]
   Genes: WP_019147968.1

82. L-threonine efflux transport via proton antiport (periplasm)
   L-Threonine [cytosol] + H+ [periplasm] → H+ [cytosol] + L-Threonine [periplasm]
   Genes: WP_019147277.1 or WP_019148954.1

83. L-threonine reversible transport via proton symport (periplasm)
   H+ [periplasm] + L-Threonine [periplasm] ⇌ H+ [cytosol] + L-Threonine [cytosol]

Subsystem: Transport, Inner Membrane